AGORA2 Salmonella enterica subsp enterica serovar Agona str 42 E 09: Vitamin B12 metabolism
Organism: Salmonella enterica subsp enterica serovar Agona str 42 E 09
36 reactions and 30 genes.

1. Cobinamide adenyltransferase, EC 2.5.1.17
   ATP + Cobinamide + H+ ⇌ Adenosyl cobinamide + triphosphate(5-)  (cytosol)
   Genes: SA42_RS17900

2. Adenosyl cobinamide kinase, EC 2.7.1.156
   Adenosyl cobinamide + ATP → Adenosyl cobinamide phosphate + ADP + H+  (cytosol)
   Genes: SA42_RS16740 or (WP_031605610.1 or SA42_RS18680)

3. Adenosyl cobinamide phosphate guanyltransferase, EC 2.7.1.156
   Adenosyl cobinamide phosphate + GTP + H+ → Adenosine-GDP-cobinamide + Diphosphate  (cytosol)
   Genes: 1265648.3.2075_35.peg

4. Adenosylcobalamin 5-phosphate synthase, EC 3.1.3.73
   Adenosine-GDP-cobinamide + N1-(alpha-D-ribosyl)-5,6-dimethylbenzimidazole → Adenosylcobalamin + GMP + H+  (cytosol)
   Genes: 1265648.3.2074_37.peg

5. Adenosyl cobinamide kinase (GTP), EC 2.7.1.156
   Adenosyl cobinamide + GTP → Adenosyl cobinamide phosphate + GDP + H+  (cytosol)
   Genes: SA42_RS16740 or (WP_031605610.1 or SA42_RS18680)

6. NADH cobIIalamin oxidoreductase, EC 1.16.1.4
   2 Cob(I)alamin + H+ + NAD+ ⇌ 2 Cob(II)alamin + NADH  (cytosol)
   Genes: SA42_RS21115

7. precorrin-3B C17-methyltransferase, EC 2.1.1.131
   S-Adenosyl-L-methionine + cobalt-precorrin 3 → S-Adenosyl-L-homocysteine + cobalt-precorrin 4  (cytosol)
   Genes: 1265648.3.2084_9.peg or 1265648.3.2085_9.peg

8. S adenosyl L methionine precorrin 1 C methyltransferase
   S-Adenosyl-L-methionine + Precorrin 1 ⇌ S-Adenosyl-L-homocysteine + dihydrosirohydrochlorin  (cytosol)
   Genes: SA42_RS21155

9. S adenosyl L methionine uroporphyrinogen III C methyltransferase
   S-Adenosyl-L-methionine + Uroporphyrinogen III ⇌ S-Adenosyl-L-homocysteine + H+ + Precorrin 1  (cytosol)
   Genes: SA42_RS21155

10. precorrin-2 C20-methyltransferase, EC 2.1.1.130
   S-Adenosyl-L-methionine + dihydrosirohydrochlorin → S-Adenosyl-L-homocysteine + H+ + Precorrin 3 A  (cytosol)
   Genes: 1265648.3.2081.peg

11. sirohydrochlorin dehydrogenase (NAD), EC 1.3.1.76, 2.1.1.107
   dihydrosirohydrochlorin + NAD+ → H+ + NADH + sirohydrochlorin  (cytosol)
   Genes: 1265648.3.3068_1.peg or 1265648.3.3068_1.peg

12. sirohydrochlorin cobaltochelatase, irreversible, EC 4.99.1.3
   Co2+ + sirohydrochlorin → cobalt-precorrin 2 + H+  (cytosol)
   Genes: 1265648.3.2082_3.peg

13. sirohydrochlorin ferrochelatase, EC 2.1.1.107, 1.3.1.76, 4.99.1.4
   Fe2+ + sirohydrochlorin → 3 H+ + Siroheme  (cytosol)
   Genes: SA42_RS21155 or SA42_RS16775

14. precorrin-4 C11-methyltransferase, EC 2.1.1.133
   S-Adenosyl-L-methionine + cobalt-precorrin 4 → S-Adenosyl-L-homocysteine + cobalt-precorrin 5 + H+  (cytosol)

15. precorrin-5 C1-methyltransferase, EC 2.1.1.-
   S-Adenosyl-L-methionine + cobalt-precorrin 5 + H2O → Acetaldehyde + S-Adenosyl-L-homocysteine + cobalt-precorrin 6 + H+  (cytosol)

16. precorrin-6A reductase, EC 1.3.1.54
   cobalt-precorrin 6 + H+ + NADPH → cobalt-dihydro-precorrin 6 + NADP+  (cytosol)
   Genes: 1265648.3.2083_15.peg

17. precorrin-6Y C5,15-methyltransferase (decarboxylating), EC 2.1.1.132
   2 S-Adenosyl-L-methionine + cobalt-dihydro-precorrin 6 → 2 S-Adenosyl-L-homocysteine + CO2 + cobalt-precorrin 8 + H+  (cytosol)
   Genes: 1265648.3.2088.peg

18. precorrin-8X methylmutase, EC 5.4.1.2
   cobalt-precorrin 8 ⇌ Cobyrinate  (cytosol)
   Genes: 1265648.3.2090_24.peg

19. Cob(II)yrinate a,c-diamide synthase (glutamine-hydrolysing), EC 6.3.1.-
   2 ATP + Cobyrinate + 2 L-glutamine + H2O → 2 ADP + Cob(II)yrinate a,c diamide + 2 L-glutamate + H+ + Diphosphate  (cytosol)
   Genes: 1265648.3.2092_27.peg

20. cob(II)yrinic acid a,c-diamide reductase, EC 1.16.8.1
   2 Cob(II)yrinate a,c diamide + NADH → 2 Cob(I)yrinate a,c diamide + H+ + NAD+  (cytosol)

21. cob(I)yrinic acid a,c-diamide adenosyltransferase, EC 2.5.1.17
   ATP + Cob(I)yrinate a,c diamide + H+ → Adenosyl cobyrinate diamide + triphosphate(5-)  (cytosol)
   Genes: 1265648.3.2329_31.peg or 1265648.3.3063_31.peg

22. adenosylcobyric acid synthase (glutamine-hydrolysing), EC 6.3.5.10
   Adenosyl cobyrinate diamide + 4 ATP + 4 L-glutamine + 4 H2O → adenosyl-cobyric acid + 4 ADP + 4 L-glutamate + 4 H+ + 4 phosphate  (cytosol)
   Genes: 1265648.3.2076.peg

23. adenosylcobinamide-phosphate synthase, EC 6.3.1.10
   adenosyl-cobyric acid + 1-Aminopropan-2-ol + ATP → Adenosyl cobinamide + ADP + H+ + phosphate  (cytosol)
   Genes: 1265648.3.839.peg

24. adenosylcobinamide-phosphate synthase, EC 6.3.1.10
   adenosyl-cobyric acid + D-1-Aminopropan-2-ol O-phosphate + ATP → Adenosyl cobinamide phosphate + ADP + H+ + phosphate  (cytosol)
   Genes: 1265648.3.2091.peg

25. Precorrin-5 C1-methyltransferase, step 2
   S-Adenosyl-L-methionine + Cobalt-precorrin-5b → S-Adenosyl-L-homocysteine + cobalt-precorrin 6  (cytosol)
   Genes: 1265648.3.2089_13.peg

26. Oxygen Independent coproporphyrinogen-III oxidase, EC 1.3.99.22
   2 S-Adenosyl-L-methionine + Coproporphyrinogen III → 2 CO2 + 2 5-Deoxyadenosine + 2 L-methionine + Protoporphyrinogen IX  (cytosol)
   Genes: SA42_RS13975

27. protoporphyrinogen oxidase (anaerobic), EC 1.3.3.4
   3 Fumarate + Protoporphyrinogen IX → Protoporphyrin + 3 Succinate  (cytosol)
   Genes: SA42_RS25445

28. L threonine kinase, EC 2.7.1.177
   ATP + L-threonine → ADP + H+ + L-Threonine O-3-phosphate  (cytosol)

29. threonine-phosphate decarboxylase, EC 4.1.1.81
   H+ + L-Threonine O-3-phosphate → D-1-Aminopropan-2-ol O-phosphate + CO2  (cytosol)
   Genes: 1265648.3.4469.peg

30. precorrin-3B C17-methyltransferase, EC 2.1.1.131
   S-Adenosyl-L-methionine + Precorrin 3B → S-Adenosyl-L-homocysteine + 3 H+ + Precorrin 4  (cytosol)
   Genes: 1265648.3.2084_9.peg or 1265648.3.2085_9.peg

31. precorrin-4 C11-methyltransferase, EC 2.1.1.133
   S-Adenosyl-L-methionine + Precorrin 4 → S-Adenosyl-L-homocysteine + H+ + Precorrin 5  (cytosol)
   Genes: 1265648.3.2086.peg

32. precorrin-6A reductase, EC 1.3.1.54
   H+ + NADPH + Precorrin 6A → NADP+ + Precorrin 6B  (cytosol)
   Genes: 1265648.3.2083_15.peg

33. precorrin-6Y C5,15-methyltransferase (decarboxylating), EC 2.1.1.132
   2 S-Adenosyl-L-methionine + Precorrin 6B → 2 S-Adenosyl-L-homocysteine + CO2 + 2 H+ + Precorrin 8  (cytosol)
   Genes: 1265648.3.2087_17.peg

34. precorrin-8X methylmutase, EC 5.4.1.2
   H+ + Precorrin 8 → Hydrogenobyrinate  (cytosol)
   Genes: 1265648.3.2090_24.peg

35. Hydrogenobyrinate  <=> Hydrogenobyrinate a,c diamide, EC 6.3.5.9, 6.3.5.11
   2 ATP + 2 L-glutamine + H2O + Hydrogenobyrinate → 2 ADP + 2 L-glutamate + H+ + Hydrogenobyrinate a,c diamide + Diphosphate  (cytosol)
   Genes: 1265648.3.2092_27.peg

36. alpha-ribazole 5-phosphate phosphatase, EC 3.1.3.-
   N1-(5-Phospho-alpha-D-ribosyl)-5,6-dimethylbenzimidazole + H2O → phosphate + N1-(alpha-D-ribosyl)-5,6-dimethylbenzimidazole  (cytosol)
   Genes: SA42_RS27735